One subsystem of Shewanella_amazonensis_SB2B_SEED_model (yw595/SEED), a genome-scale metabolic model of Shewanella amazonensis SB2B: 6 reactions and 4 genes.

1. L-Glutamate 5-semialdehyde:NAD+ oxidoreductase, EC 1.5.1.12
   H2O + NAD + L-Glutamate5-semialdehyde <=> NADH + L-Glutamate + 2 H+  (cytosol)
   Genes: peg.2763

2. Proline dehydrogenase, EC 1.5.99.8
   FAD + L-Proline <=> FADH2 + 1-Pyrroline-5-carboxylate  (cytosol)
   Genes: peg.2763

3. trans-4-Hydroxy-L-proline 2-epimerase, EC 5.1.1.8
   trans-4-Hydroxy-L-proline <=> cis-4-Hydroxy-D-proline  (cytosol)
   Genes: peg.1578

4. 1-Pyrroline-4-hydroxy-2-carboxylate aminohydrolase (decyclizing), EC 3.5.4.22
   H2O + H+ + 1-Pyrroline-4-hydroxy-2-carboxylate <=> NH3 + 2,5-Dioxopentanoate  (cytosol)
   Genes: peg.1579

5. 2,5-dioxopentanoate:NADP+ 5-oxidoreductase, EC 1.2.1.26
   H2O + NADP + 2,5-Dioxopentanoate <=> NADPH + 2-Oxoglutarate + 2 H+  (cytosol)
   Genes: peg.1577

6. trans-4-Hydroxy-L-proline:NAD+ oxidoreductase, EC 1.5.1.12
   FAD + trans-4-Hydroxy-L-proline <=> FADH2 + 3-Hydroxy-L-1-pyrroline-5-carboxylate  (cytosol)
   Genes: peg.2763

Genes: peg.1577, peg.2763, peg.1578, peg.1579

Subsystem: Proline, 4-hydroxyproline uptake and utilization